AGORA2 Escherichia coli KTE135: Nucleotide sugar metabolism
Organism: Escherichia coli KTE135
7 reactions and 13 genes.

reaction | equation | compartment | EC | gene rule | PMID
AGPGT: GTP:alpha-D-glucose-1-phosphate guanylyltransferase | D-Glucose 1-phosphate + GTP + H+ → GDP-glucose + Diphosphate | cytosol | - | A1YM_RS08615 or WP_000011590.1 | -
DDOGE: CDP-3,6-dideoxy-D-glucose 2-epimerase | CDP-3,6-dideoxy-D-glucose ⇌ CDP-3,6-dideoxy-D-mannose | cytosol | - | A1YM_RS15970 or WP_000866672.1 | -
G1PAT: ADP:glucose-1-phosphate adenylyltransferase | ADP + D-Glucose 1-phosphate + H+ ⇌ ADP alpha-D-glucoside(2-) + phosphate | cytosol | - | WP_001090348.1 | -
G1PTT: Glucose-1-Phosphate Thymidylyltransferase | dTTP + D-Glucose 1-phosphate + H+ → dTDP-glucose(2-) + Diphosphate | cytosol | 2.7.7.24 | A1YM_RS15955 or A1YM_RS0122375 | -
TDPGDH: DTDPglucose 4, 6-Dehydratase | dTDP-glucose(2-) → dTDP-4-dehydro-6-deoxy-alpha-D-glucose(2-) + H2O | cytosol | 4.2.1.46 | A1YM_RS15960 or WP_001597553.1 | -
R5PAT: ADP:D-ribose-5-phosphate adenylyltransferase | ADP + H+ + alpha-D-Ribose 5-phosphate ⇌ ADPribose + phosphate | cytosol | - | A1YM_RS11750 or WP_000859525.1 | -
R5PPT: ATP:D-ribose-5-phosphate 1-phosphotransferase | ATP + alpha-D-Ribose 5-phosphate ⇌ ADP + H+ + D-Ribose 1,5-bisphosphate | cytosol | - | A1YM_RS07135 or WP_000068075.1 | -